AGORA2 Staphylococcus aureus A9765: Purine catabolism
Organism: Staphylococcus aureus A9765
10 reactions and 10 genes.

- 5-amino-1-(5-phospho-D-ribosyl)imidazole-4-carboxylate + H+ => 5-amino-1-(5-phospho-D-ribosyl)imidazole + CO2 in the cytosol. 5aizc decarboxylase (EC 4.1.1.21), encoded by (SAPG_RS15375 and SAPG_RS15380) or SAPG_RS15380 or SAPG_RS15375. MetaNetX MNXR81638.
- Adenosine + H2O => Adenine + D-ribose in the cytosol. adenosine hydrolase (EC 3.2.2.8), encoded by SAPG_RS16595. MetaNetX MNXR68287.
- 2-deoxyadenosine + phosphate <=> 2-Deoxy-D-ribose 1-phosphate + Adenine in the cytosol. Purine-Nucleoside Phosphorylase (Deoxyadenosine) (EC 2.4.2.1), encoded by SAPG_RS16360 or SAPG_RS13825. Rhea 27745; KEGG R02557; MetaNetX MNXR103344.
- Deoxyguanosine + phosphate <=> 2-Deoxy-D-ribose 1-phosphate + Guanine in the cytosol. Purine-Nucleoside Phosphorylase (Deoxyguanosine) (EC 2.4.2.1, 2.4.2.4), encoded by SAPG_RS13825 or SAPG_RS16360. Rhea 27741; KEGG R01969; MetaNetX MNXR103346.
- Deoxyinosine + phosphate <=> 2-Deoxy-D-ribose 1-phosphate + Hypoxanthine in the cytosol. Purine-Nucleoside Phosphorylase (Deoxyinosine) (EC 2.4.2.1, 2.4.2.4), encoded by SAPG_RS16360 or SAPG_RS13825. Rhea 27753; KEGG R02748; MetaNetX MNXR103348.
- Inosine + phosphate <=> Hypoxanthine + alpha-D-Ribose 1-phosphate in the cytosol. Purine-Nucleoside Phosphorylase (Inosine) (EC 2.4.2.1, 2.4.2.15), encoded by SAPG_RS13825 or SAPG_RS16360. Rhea 27649; KEGG R01863; MetaNetX MNXR103347.
- Guanosine + phosphate <=> Guanine + alpha-D-Ribose 1-phosphate in the cytosol. Purine-Nucleoside Phosphorylase (Guanosine) (EC 2.4.2.1, 2.4.2.15), encoded by SAPG_RS13825 or SAPG_RS16360. Rhea 13236; KEGG R02147; MetaNetX MNXR103345.
- H2O + IMP => Inosine + phosphate in the cytosol. 5-Nucleotidase (IMP) (EC 3.1.3.5, 3.1.3.99), encoded by SAPG_RS08770 or SAPG_RS19575. Rhea 27721; KEGG R01126; MetaNetX MNXR102030.
- 5-Phospho-alpha-D-ribose 1-diphosphate + Xanthine => Diphosphate + Xanthosine 5-phosphate in the cytosol. xanthine phosphoribosyltransferase (EC 2.4.2.22, 2.4.2.8), encoded by 553594.3.2512.peg. KEGG R02142; MetaNetX MNXR105243.
- Diphosphate + Xanthosine 5-phosphate <=> 5-Phospho-alpha-D-ribose 1-diphosphate + Xanthine in the cytosol. Xanthine phosphoribosyltransferase, reversible (EC 2.4.2.22, 2.4.2.8), encoded by SAPG_RS16315 or SAPG_RS17590. MetaNetX MNXR70076.

Genes: SAPG_RS15375, SAPG_RS15380, SAPG_RS16595, SAPG_RS08770, SAPG_RS19575, SAPG_RS16360, SAPG_RS13825, 553594.3.2512.peg, SAPG_RS16315, SAPG_RS17590